# De Novo Triacylglycerol Biosynthesis TG(14:0/24:0/22:2(13Z,16Z)) (SMP0016374, PW017249)

Organism: Homo sapiens
Category: Metabolite Pathway / Metabolic

## Description
A triglyceride (TG, triacylglycerol, TAG, or triacylglyceride) is an ester derived from glycerol and three fatty acids. Triglycerides are the main constituents of body fat in humans and other animals, as well as vegetable fat. They are also present in the blood to enable the bidirectional transference of adipose fat and blood glucose from the liver, and are a major component of human skin oils. (Wikipedia) De novo biosynthesis of triglycerides is also known as the phosphatidic acid pathway, and it is mainly associated with the liver and adipose tissue. All membrane-localized enzymes are coloured dark green in the image. First, dihydroxyacetone phosphate (or glycerone phosphate) from glycolysis is used by the cytosolic enzyme glycerol-3-phosphate dehydrogenase [NAD(+)] to synthesize sn-glycerol 3-phosphate. Second, the mitochondrial outer membrane enzyme glycerol-3-phosphate acyltransferase esterifies an acyl-group to the sn-1 position of sn-glycerol 3-phosphate to form 1-acyl-sn-glycerol 3-phosphate (lysophosphatidic acid or LPA). The next three steps are localized to the endoplasmic reticulum membrane. The enzyme 1-acyl-sn-glycerol-3-phosphate acyltransferase converts LPA into phosphatidic acid (1,2-diacyl-sn-glycerol 3-phosphate) by esterifying an acyl-group to the sn-2 position of the glycerol backbone. Next, magnesium-dependent phosphatidate phosphatase catalyzes the conversion of phosphatidic acid into diacylglycerol. Last, the enzyme diacylglycerol O-acyltransferase synthesizes triacylglycerol from diacylglycerol and a fatty acyl-CoA.

## Reactions
1. NADH + Dihydroxyacetone phosphate + Hydrogen Ion => NAD + Glycerol 3-phosphate; catalysed by Glycerol-3-phosphate dehydrogenase [NAD(+)], cytoplasmic (GPD1)
2. Tetradecanoyl-CoA + Glycerol 3-phosphate => Coenzyme A + LPA(14:0/0:0); catalysed by Glycerol-3-phosphate acyltransferase 1, mitochondrial (GPAM)
3. Tetracosanoyl-CoA + LPA(14:0/0:0) => Coenzyme A + PA(14:0/24:0); catalysed by 1-acyl-sn-glycerol-3-phosphate acyltransferase alpha (AGPAT1)
4. Water + PA(14:0/24:0) => DG(14:0/24:0/0:0) + Phosphate; catalysed by Phosphatidate phosphatase LPIN1 (LPIN1)
5. DG(14:0/24:0/0:0) + Docosadienoyl-CoA => Coenzyme A + TG(14:0/24:0/22:2(13Z,16Z)); catalysed by Diacylglycerol O-acyltransferase 1 (DGAT1)

## Linked pathways
Glycolysis via Dihydroxyacetone phosphate

## Proteins
Glycerol-3-phosphate acyltransferase 1, mitochondrial (GPAM, Q9HCL2); Glycerol-3-phosphate dehydrogenase [NAD(+)], cytoplasmic (GPD1, P21695); 1-acyl-sn-glycerol-3-phosphate acyltransferase alpha (AGPAT1, Q99943); Diacylglycerol O-acyltransferase 1 (DGAT1, O75907); Phosphatidate phosphatase LPIN1 (LPIN1, Q14693)

## Metabolites
Coenzyme A; DG(14:0/24:0/0:0); Dihydroxyacetone phosphate; Docosadienoyl-CoA; Glycerol 3-phosphate; Hydrogen Ion; LPA(14:0/0:0); NAD; NADH; PA(14:0/24:0); Phosphate; TG(14:0/24:0/22:2(13Z,16Z)); Tetracosanoyl-CoA; Tetradecanoyl-CoA; Water

## References
PMID 18238778, PMID 21873652, PMID 16214399, PMID 8944226, PMID 24549054, PMID 7772607, PMID 14702039, PMID 17974005